Pathway: Vitamin B6 metabolism - Borreliella afzelii K78
KEGG pathway bafe00750
Organism: Borreliella afzelii K78 (Prokaryotes > Bacteria > Spirochaetota > Borreliella)
The steps and any description are KEGG's general ones. This genome's genes are matched to them by orthology.
Class: Metabolism > Metabolism of cofactors and vitamins

Reactions:
Pyridoxal => Pyridoxal phosphate. ATP + Pyridoxal <=> ADP + Pyridoxal phosphate (R00174, EC 2.7.1.35). Catalysed by pyridoxine kinase: pdxK (BAFK78_780).
Pyridoxine => Pyridoxine phosphate. ATP + Pyridoxine <=> ADP + Pyridoxine phosphate (R01909, EC 2.7.1.35). Catalysed by pyridoxine kinase: pdxK.
Pyridoxamine => Pyridoxamine phosphate. ATP + Pyridoxamine <=> ADP + Pyridoxamine phosphate (R02493, EC 2.7.1.35). Catalysed by pyridoxine kinase: pdxK.
